# 1-Acyl-sn-glycero-3-phosphoglycerol (N-C14:0) metabolism (SMP0677889)

Organism: Haemophilus influenzae
Category: Metabolite Pathway / Metabolic
Propagated by homology from SMP0653495

## Summary
The metabolism of 1-Acyl-sn-glycero-3-phosphoethanolamine compounds represents a tightly coordinated sequence of biosynthetic and degradative processes that connect lipid metabolism with central carbon pathways such as glycolysis. The pathway typically begins with the formation of glycerol 3-phosphate, generated through the NADPH-dependent reduction of dihydroxyacetone phosphate (DHAP) by glycerol-3-phosphate dehydrogenase, linking the lipid pathway to glycolytic intermediates. This glycerol 3-phosphate then serves as a foundational scaffold for phospholipid biosynthesis. In the first acylation step, glycerol-3-phosphate acyltransferase transfers an acyl group from a corresponding acyl-CoA (such as lauroyl-, myristoyl-, or palmitoyl-CoA) to the sn-1 position, producing a lysophosphatidic acid (LysoPA) species. A second acyl chain, typically unsaturated, is added at the sn-2 position by 1-acylglycerol-3-phosphate O-acyltransferase, forming a fully acylated phosphatidic acid (PA). This PA is then activated by CDP-diglyceride synthetase using cytidine triphosphate (CTP) to yield CDP-diacylglycerol (CDP-DG), a key intermediate in the biosynthesis of phospholipids. Through the action of phosphatidylserine synthase, L-serine is incorporated to form phosphatidylserine (PS), which is subsequently decarboxylated by phosphatidylserine decarboxylase to produce phosphatidylethanolamine (PE). This PE can then undergo N-acylation of its ethanolamine headgroup, catalyzed by phospholipase A1, which transfers an additional acyl group (often saturated) from an acyl-CoA to form 1-Acyl-sn-glycero-3-phosphoethanolamine (N-acyl-PE). At this point, the N-acyl-PE molecule may function as a membrane-associated signaling or structural lipid. However, it can also be routed back into central metabolism. Glycerophosphoryl diester phosphodiesterase hydrolyzes the compound to yield 1-acyl-sn-glycerol 3-phosphate, ethanolamine, and a proton. The liberated ethanolamine is further catabolized by ethanolamine ammonia-lyase, which converts it into acetaldehyde and ammonia. Acetaldehyde is then oxidized by acetaldehyde dehydrogenase in the presence of NAD⁺ and Coenzyme A to form acetyl-CoA, a core metabolic intermediate that feeds directly into the TCA cycle or glycolysis via the acetyl-CoA.